KBase model GCF_000195755.1: Pantothenate and CoA biosynthesis
Organism: Nitratidesulfovibrio vulgaris str. Hildenborough
12 reactions and 7 genes.
The model file names no subsystems; reactions are grouped by the subsystem or pathway that their identifiers have in BiGG, VMH, KEGG or MetaCyc, so a group may be only a fragment of its pathway.

- CoA + apo-ACP ⇌ Adenosine 3-5-bisphosphate + ACP in the cytosol. CoA:apo-[acyl-carrier-protein] pantetheinephosphotransferase (EC 2.7.8.-, 2.7.8.7), encoded by DVU1909.
- Adenosine 3-5-bisphosphate + 2 H+ + Phosphopantetheine → H2O + CoA in the cytosol. acyl carrier protein synthase, mitochondrial, no gene assigned.
- ATP + PAN ⇌ ADP + H+ + 4-phosphopantothenate in the cytosol. ATP:pantothenate 4'-phosphotransferase (EC 2.7.1.33), encoded by DVU0321.
- CTP + L-Cysteine + 4-phosphopantothenate → PPi + CMP + 2 H+ + (R)-4'-Phosphopantothenoyl-L-cysteine in the cytosol. (R)-4'-Phosphopantothenate:L-cysteine ligase (EC 6.3.2.5), encoded by DVU3353.
- H+ + (R)-4'-Phosphopantothenoyl-L-cysteine → CO2 + Phosphopantetheine in the cytosol. N-[(R)-4'-Phosphopantothenoyl]-L-cysteine carboxy-lyase (EC 4.1.1.36), encoded by DVU3353.
- ATP + Phosphopantetheine ⇌ PPi + Dephospho-CoA in the cytosol. ATP:pantetheine-4'-phosphate adenylyltransferase (EC 2.7.7.3), encoded by DVU1532.
- ATP + Dephospho-CoA → ADP + CoA + H+ in the cytosol. ATP:dephospho-CoA 3'-phosphotransferase (EC 2.7.1.24), no gene assigned.
- ATP + L-Cysteine + 4-phosphopantothenate → PPi + AMP + 2 H+ + (R)-4'-Phosphopantothenoyl-L-cysteine in the cytosol. (R)-4'-Phosphopantothenate:L-cysteine ligase (EC 6.3.2.5, 6.3.2.51), encoded by DVU3353.
- NADP + Pantoate ⇌ NADPH + H+ + 2-Dehydropantoate in the cytosol. (R)-Pantoate:NADP+ 2-oxidoreductase (EC 1.1.1.169), encoded by DVU1378.
- H2O + 3-Methyl-2-oxobutanoate + 5-10-Methylenetetrahydrofolate ⇌ Tetrahydrofolate + 2-Dehydropantoate in the cytosol. 5,10-Methylenetetrahydrofolate:3-methyl-2-oxobutanoate hydroxymethyltransferase (EC 2.1.2.11), encoded by DVU2446.
- NADPH + H+ + ALCTT ⇌ NADP + 2,3-Dihydroxy-isovalerate in the cytosol. 2,3-Dihydroxy-3-methylbutanoate:NADP+ oxidoreductase (isomerizing) (EC 1.1.1.86), encoded by DVU1378.
- 2,3-Dihydroxy-isovalerate → H2O + 3-Methyl-2-oxobutanoate in the cytosol. 2,3-Dihydroxy-3-methylbutanoate hydro-lyase (EC 4.2.1.9), encoded by DVU3373.

Genes: DVU3353, DVU3373, DVU1532, DVU1909, DVU0321, DVU1378, DVU2446